One subsystem of SRR9206076.asm1 (Gibbons-Lab/2021_microbiome_course_data), a genome-scale metabolic model of an organism or community that the file does not name: 43 reactions and 30 genes.
The model file names no subsystems; reactions are grouped by the subsystem or pathway that their identifiers have in BiGG, VMH, KEGG or MetaCyc, so a group may be only a fragment of its pathway.

- L Arabinitol [extracellular space] <-> L Arabinitol [cytosol]. L arabinitol transport via passive diffusion, no gene assigned.
- Acetaldehyde [extracellular space] <-> Acetaldehyde [cytosol]. Acetaldehyde reversible transport, spontaneous (no gene).
- N-Acetyl-L-glutamate [cytosol] <-> N-Acetyl-L-glutamate [extracellular space]. Transport of N-Acetyl-L-Glutamate, Diffusion, no gene assigned.
- L-Alanine [extracellular space] + H+ [extracellular space] -> L-Alanine [cytosol] + H+ [cytosol]. L alanine reversible transport via proton symport, encoded by k141_264_39.
- L-Alanine [extracellular space] + Sodium [extracellular space] -> L-Alanine [cytosol] + Sodium [cytosol]. Alanine-Sodium symporter, encoded by k141_264_39 or k141_85_59.
- L-Asparagine [extracellular space] + Sodium [extracellular space] -> L-Asparagine [cytosol] + Sodium [cytosol]. L-asparagine transport in via sodium symport, encoded by k141_85_59.
- Benzoate [extracellular space] <-> Benzoate [cytosol]. Benzoate transport (diffusion), spontaneous (no gene).
- ATP [cytosol] + 2 Calcium [cytosol] + H2O [cytosol] -> ADP [cytosol] + 2 Calcium [extracellular space] + H+ [extracellular space] + Phosphate [cytosol]. CAATPS, encoded by k141_105_26.
- CO2 [extracellular space] <-> CO2 [cytosol]. CO2 transporter via diffusion, spontaneous (no gene).
- ATP [cytosol] + Deoxyribose [extracellular space] + H2O [cytosol] -> ADP [cytosol] + Deoxyribose [cytosol] + H+ [cytosol] + Phosphate [cytosol]. Deoxyribose transport via ABC system, encoded by k141_418_7.
- H+ [extracellular space] + D-Lactate [extracellular space] -> H+ [cytosol] + D-Lactate [cytosol]. D lactate transport via proton symport, encoded by k141_125_58.
- Fe2+ [extracellular space] -> Fe2+ [cytosol]. Iron  II  transport, encoded by k141_158_19 or k141_264_30 or k141_395_2 or k141_428_130.
- Glycolaldehyde [extracellular space] <-> Glycolaldehyde [cytosol]. Glycoaldehydye reversible transport, no gene assigned.
- D-Glucose [extracellular space] + H+ [extracellular space] -> D-Glucose [cytosol] + H+ [cytosol]. D-glucose transport in via proton symport, encoded by k141_407_6 or k141_85_83.
- D-Glyceraldehyde [extracellular space] <-> D-Glyceraldehyde [cytosol]. Glyceraldehyde facilitated diffusion, encoded by k141_350_166.
- Glycolate [extracellular space] <-> Glycolate [cytosol]. Glycolate transport via diffusion, no gene assigned.
- Glycolate [extracellular space] + H+ [extracellular space] -> Glycolate [cytosol] + H+ [cytosol]. Glycolate transport via proton symport, reversible, encoded by k141_125_58.
- Glycerol [cytosol] <-> Glycerol [extracellular space]. Glycerol transport via channel, encoded by k141_350_166.
- Glycine [extracellular space] + H+ [extracellular space] -> Glycine [cytosol] + H+ [cytosol]. Glycine reversible transport via proton symport, encoded by k141_264_39.
- Glycine [extracellular space] + Sodium [extracellular space] -> Glycine [cytosol] + Sodium [cytosol]. Glycine transport via sodium symport, encoded by k141_85_59.
- Guanine [extracellular space] <-> Guanine [cytosol]. Guanine transport, encoded by k141_114_119.
- H2O [extracellular space] <-> H2O [cytosol]. H2O transport via diffusion, encoded by k141_134_32 or k141_350_166 or k141_407_6 (can also be spontaneous).
- H+ [extracellular space] + Potassium [extracellular space] -> H+ [cytosol] + Potassium [cytosol]. Potassium reversible transport  via proton symport, encoded by k141_417_3 or (k141_303_3 and k141_417_3).
- H+ [extracellular space] + Lactose [extracellular space] -> H+ [cytosol] + Lactose [cytosol]. Lactose transport via proton symport, no gene assigned.
- H+ [extracellular space] + L-Lactate [extracellular space] -> H+ [cytosol] + L-Lactate [cytosol]. L lactate reversible transport via proton symport, encoded by k141_125_58.
- H+ [extracellular space] + D-Mannose [extracellular space] -> H+ [cytosol] + D-Mannose [cytosol]. D mannose transport in via proton symport, encoded by k141_371_38 or k141_443_66.
- Sodium [extracellular space] -> Sodium [cytosol]. Sodium transport (uniport), encoded by k141_188_58 or k141_407_6.
- H+ [extracellular space] + Sodium [cytosol] -> H+ [cytosol] + Sodium [extracellular space]. Sodium proton antiporter  HNA is 11, encoded by k141_350_107 or k141_352_52 or k141_412_81 or k141_481_7.
- Ammonium [extracellular space] <-> Ammonium [cytosol]. Ammonia reversible transport, encoded by k141_303_8.
- Nitric oxide [extracellular space] <-> Nitric oxide [cytosol]. NO transport (diffusion), no gene assigned.
- Octadecenoate (n-C18:1) [extracellular space] <-> Octadecenoate (n-C18:1) [cytosol]. Octadecenoate  n C181  transport in via uniport, no gene assigned.
- Phenylacetaldehyde [cytosol] <-> Phenylacetaldehyde [extracellular space]. Phenylacetaldehyde transport  extracellular, no gene assigned.
- Protoheme [extracellular space] <-> Protoheme [cytosol]. Heme transport, no gene assigned.
- H+ [extracellular space] + Phosphate [extracellular space] -> H+ [cytosol] + Phosphate [cytosol]. Phosphate reversible transport via symport, encoded by k141_119_9 or k141_385_26.
- H+ [extracellular space] + L-Proline [extracellular space] -> H+ [cytosol] + L-Proline [cytosol]. L proline reversible transport via proton symport, encoded by k141_350_82.
- Sodium [extracellular space] + L-Proline [extracellular space] -> Sodium [cytosol] + L-Proline [cytosol]. Na+/Proline-L symporter, encoded by k141_188_58.
- Ornithine [cytosol] + Putrescine [extracellular space] <-> Ornithine [extracellular space] + Putrescine [cytosol]. Putrescine/ornithine antiporter, no gene assigned.
- H+ [extracellular space] + Spermidine [cytosol] -> H+ [cytosol] + Spermidine [extracellular space]. Spermidine transport in via proton antiport, no gene assigned.
- H+ [extracellular space] + Succinate [extracellular space] -> H+ [cytosol] + Succinate [cytosol]. Succinate transport via proton symport, encoded by k141_459_7.
- Thymine [extracellular space] <-> Thymine [cytosol]. Thymine reversible transport via facilated diffusion, encoded by k141_114_119.
- Uracil [extracellular space] <-> Uracil [cytosol]. Uracil transport via facilated diffusion, encoded by k141_114_119 or k141_251_121.
- Urea [extracellular space] <-> Urea [cytosol]. Urea transport via facilitate diffusion, encoded by k141_188_58 or k141_350_166 or k141_407_6.
- D-Xylose [extracellular space] <-> D-Xylose [cytosol]. D xylose reversible transport, encoded by k141_355_90.

Subsystem: Transport, extracellular